One subsystem of AGORA2 Escherichia coli KTE219, a genome-scale metabolic model of Escherichia coli KTE219, version 2.01: 1133 reactions (part 5 of 6).

reaction | equation | compartment | EC | gene rule | PMID
MOPS transport via ABC system, periplasmatic | ATP [cytosol] + Water [cytosol] + 3-(n-Morpholino)Propanesulfonic Acid [periplasm] => ADP [cytosol] + proton [cytosol] + 3-(n-Morpholino)Propanesulfonic Acid [cytosol] + hydrogenphosphate [cytosol] | several | - | - | -
Menaquinone 7 secretion, periplasmatic | Menaquinone 7 [cytosol] => Menaquinone 7 [periplasm] | several | - | - | -
Menaquinone 7 diffusion extracellular to periplasm | Menaquinone 7 [extracellular space] <=> Menaquinone 7 [periplasm] | several | - | - | -
Morphine 3-Glucuronide diffusion extracellular to periplasm | Morphine 3-Glucuronide [extracellular space] <=> Morphine 3-Glucuronide [periplasm] | several | - | - | -
Glucuronate transport in via proton symport Morphine 3-Glucuronide, periplasmatic | proton [periplasm] + Morphine 3-Glucuronide [periplasm] => proton [cytosol] + Morphine 3-Glucuronide [cytosol] | several | - | - | -
Morphine 6-Glucuronide diffusion extracellular to periplasm | Morphine 6-Glucuronide [extracellular space] <=> Morphine 6-Glucuronide [periplasm] | several | - | - | -
Glucuronate transport in via proton symport Morphine 6-Glucuronide, periplasmatic | proton [periplasm] + Morphine 6-Glucuronide [periplasm] => proton [cytosol] + Morphine 6-Glucuronide [cytosol] | several | - | - | -
beta-glucuronidase reaction product export Morphine, periplasmatic | Morphine [cytosol] => Morphine [periplasm] | several | - | - | -
Morphine diffusion extracellular to periplasm | Morphine [extracellular space] <=> Morphine [periplasm] | several | - | - | -
methanesulfonate diffusion extracellular to periplasm | methanesulfonate [extracellular space] <=> methanesulfonate [periplasm] | several | - | - | -
methanesulfonate transport via ABC system (periplasm), periplasmatic | ATP [cytosol] + Water [cytosol] + methanesulfonate [periplasm] => ADP [cytosol] + proton [cytosol] + methanesulfonate [cytosol] + hydrogenphosphate [cytosol] | several | - | - | -
Transport of Thf, Extracellular , periplasmatic | 5-Methyltetrahydrofolate [cytosol] => 5-Methyltetrahydrofolate [periplasm] | several | - | - | -
Metronidazole Beta-D-Glucuronide diffusion extracellular to periplasm | Metronidazole Beta-D-Glucuronide [extracellular space] <=> Metronidazole Beta-D-Glucuronide [periplasm] | several | - | - | -
Glucuronate transport in via proton symport Metronidazole Beta-D-Glucuronide, periplasmatic | proton [periplasm] + Metronidazole Beta-D-Glucuronide [periplasm] => proton [cytosol] + Metronidazole Beta-D-Glucuronide [cytosol] | several | - | - | -
beta-glucuronidase reaction product export Metronidazole, periplasmatic | Metronidazole [cytosol] => Metronidazole [periplasm] | several | - | - | -
Metronidazole diffusion extracellular to periplasm | Metronidazole [extracellular space] <=> Metronidazole [periplasm] | several | - | - | -
Sodium diffusion extracellular to periplasm | Sodium [extracellular space] <=> Sodium [periplasm] | several | - | - | -
Nicotinic acid transport by proton symport reversible, periplasmatic | proton [cytosol] + Nicotinate [cytosol] <=> proton [periplasm] + Nicotinate [periplasm] | several | - | - | -
Nicotinate diffusion extracellular to periplasm | Nicotinate [extracellular space] <=> Nicotinate [periplasm] | several | - | - | -
Sodium Proton Antiporter (H:Na Is 1:1), periplasmatic | proton [periplasm] + Sodium [cytosol] <=> proton [cytosol] + Sodium [periplasm] | several | - | - | -
Nicotinamide transport by proton symport reversible, periplasmatic | proton [cytosol] + Nicotinamide [cytosol] <=> proton [periplasm] + Nicotinamide [periplasm] | several | - | - | -
Nicotinamide diffusion extracellular to periplasm | Nicotinamide [extracellular space] <=> Nicotinamide [periplasm] | several | - | - | -
Transport of Ammonium ion, periplasmatic | Ammonium [periplasm] <=> Ammonium [cytosol] | several | - | - | -
Ammonium diffusion extracellular to periplasm | Ammonium [extracellular space] <=> Ammonium [periplasm] | several | - | - | -
NMN diffusion extracellular to periplasm | NMN [extracellular space] <=> NMN [periplasm] | several | - | - | -
NMN permease, periplasmatic | NMN [periplasm] => NMN [cytosol] | several | - | - | -
Nitrite diffusion extracellular to periplasm | Nitrite [extracellular space] <=> Nitrite [periplasm] | several | - | - | -
nitrite transport in via proton symport, irreversible, periplasmatic | proton [periplasm] + Nitrite [periplasm] => proton [cytosol] + Nitrite [cytosol] | several | - | - | -
nitrate transport in via nitrite antiport, periplasmatic | Nitrite [cytosol] + Nitrate [periplasm] => Nitrite [periplasm] + Nitrate [cytosol] | several | - | - | -
Nitrate diffusion extracellular to periplasm | Nitrate [extracellular space] <=> Nitrate [periplasm] | several | - | - | -
nitrate transport via ABC system, periplasmatic | ATP [cytosol] + Water [cytosol] + Nitrate [periplasm] => ADP [cytosol] + proton [cytosol] + Nitrate [cytosol] + hydrogenphosphate [cytosol] | several | 3.6.3.26 | - | -
nitrate transport in via proton symport, periplasmatic | proton [periplasm] + Nitrate [periplasm] => proton [cytosol] + Nitrate [cytosol] | several | - | - | -
Nisoldipine (M5) Glucuronide diffusion extracellular to periplasm | Nisoldipine (M5) Glucuronide [extracellular space] <=> Nisoldipine (M5) Glucuronide [periplasm] | several | - | - | -
Glucuronate transport in via proton symport Nisoldipine (M5) Glucuronide, periplasmatic | proton [periplasm] + Nisoldipine (M5) Glucuronide [periplasm] => proton [cytosol] + Nisoldipine (M5) Glucuronide [cytosol] | several | - | - | -
beta-glucuronidase reaction product export Nisoldipine (M5), periplasmatic | Nisoldipine (M5) [cytosol] => Nisoldipine (M5) [periplasm] | several | - | - | -
Nisoldipine (M5) diffusion extracellular to periplasm | Nisoldipine (M5) [extracellular space] <=> Nisoldipine (M5) [periplasm] | several | - | - | -
Norverapamil Glucuronide diffusion extracellular to periplasm | Norverapamil Glucuronide [extracellular space] <=> Norverapamil Glucuronide [periplasm] | several | - | - | -
Glucuronate transport in via proton symport Norverapamil Glucuronide, periplasmatic | proton [periplasm] + Norverapamil Glucuronide [periplasm] => proton [cytosol] + Norverapamil Glucuronide [cytosol] | several | - | - | -
Norverapamil diffusion extracellular to periplasm | Norverapamil [extracellular space] <=> Norverapamil [periplasm] | several | - | - | -
N-Hydroxylated Phenacetin Glucuronide diffusion extracellular to periplasm | N-Hydroxylated Phenacetin Glucuronide [extracellular space] <=> N-Hydroxylated Phenacetin Glucuronide [periplasm] | several | - | - | -
Glucuronate transport in via proton symport N-Hydroxylated Phenacetin Glucuronide, periplasmatic | N-Hydroxylated Phenacetin Glucuronide [periplasm] + proton [periplasm] => N-Hydroxylated Phenacetin Glucuronide [cytosol] + proton [cytosol] | several | - | - | -
beta-glucuronidase reaction product export N-Hydroxylated Phenacetin, periplasmatic | N-Hydroxylated Phenacetin [cytosol] => N-Hydroxylated Phenacetin [periplasm] | several | - | - | -
N-Hydroxylated Phenacetin diffusion extracellular to periplasm | N-Hydroxylated Phenacetin [extracellular space] <=> N-Hydroxylated Phenacetin [periplasm] | several | - | - | -
O2 transport in via diffusion, periplasmatic | O2 [periplasm] => O2 [cytosol] | several | - | - | -
O2 diffusion extracellular to periplasm | O2 [extracellular space] <=> O2 [periplasm] | several | - | - | -
octadecanoate (n-C18:0) diffusion extracellular to periplasm | octadecanoate (n-C18:0) [extracellular space] <=> octadecanoate (n-C18:0) [periplasm] | several | - | - | -
Octadecanoate transport via proton symport, periplasmatic | proton [periplasm] + octadecanoate (n-C18:0) [periplasm] => proton [cytosol] + octadecanoate (n-C18:0) [cytosol] | several | - | - | -
O-Desmethylepigalantamine Glucuronide diffusion extracellular to periplasm | O-Desmethylepigalantamine Glucuronide [extracellular space] <=> O-Desmethylepigalantamine Glucuronide [periplasm] | several | - | - | -
Glucuronate transport in via proton symport O-Desmethylepigalantamine Glucuronide, periplasmatic | proton [periplasm] + O-Desmethylepigalantamine Glucuronide [periplasm] => proton [cytosol] + O-Desmethylepigalantamine Glucuronide [cytosol] | several | - | - | -
beta-glucuronidase reaction product export O-Desmethylepigalantamine, periplasmatic | O-Desmethylepigalantamine [cytosol] => O-Desmethylepigalantamine [periplasm] | several | - | - | -
O-Desmethylepigalantamine diffusion extracellular to periplasm | O-Desmethylepigalantamine [extracellular space] <=> O-Desmethylepigalantamine [periplasm] | several | - | - | -
O-Desmethylgalantamine Glucuronide diffusion extracellular to periplasm | O-Desmethylgalantamine Glucuronide [extracellular space] <=> O-Desmethylgalantamine Glucuronide [periplasm] | several | - | - | -
Glucuronate transport in via proton symport O-Desmethylgalantamine Glucuronide, periplasmatic | proton [periplasm] + O-Desmethylgalantamine Glucuronide [periplasm] => proton [cytosol] + O-Desmethylgalantamine Glucuronide [cytosol] | several | - | - | -
beta-glucuronidase reaction product export O-Desmethylgalantamine, periplasmatic | O-Desmethylgalantamine [cytosol] => O-Desmethylgalantamine [periplasm] | several | - | - | -
O-Desmethylgalantamine diffusion extracellular to periplasm | O-Desmethylgalantamine [extracellular space] <=> O-Desmethylgalantamine [periplasm] | several | - | - | -
Etravarine Monohydroxylated Glucuronide (M7) diffusion extracellular to periplasm | Etravarine Monohydroxylated Glucuronide (M7) [extracellular space] <=> Etravarine Monohydroxylated Glucuronide (M7) [periplasm] | several | - | - | -
Glucuronate transport in via proton symport Etravarine Monohydroxylated Glucuronide (M7), periplasmatic | proton [periplasm] + Etravarine Monohydroxylated Glucuronide (M7) [periplasm] => proton [cytosol] + Etravarine Monohydroxylated Glucuronide (M7) [cytosol] | several | - | - | -
beta-glucuronidase reaction product export Etravarine Monohydroxylated (M1  M2  M3), periplasmatic | Etravarine Monohydroxylated (M1, M2, M3) [cytosol] => Etravarine Monohydroxylated (M1, M2, M3) [periplasm] | several | - | - | -
Etravarine Monohydroxylated (M1, M2, M3) diffusion extracellular to periplasm | Etravarine Monohydroxylated (M1, M2, M3) [extracellular space] <=> Etravarine Monohydroxylated (M1, M2, M3) [periplasm] | several | - | - | -
Phenobarbital O-Glucuronide diffusion extracellular to periplasm | Phenobarbital O-Glucuronide [extracellular space] <=> Phenobarbital O-Glucuronide [periplasm] | several | - | - | -
Glucuronate transport in via proton symport Phenobarbital O-Glucuronide, periplasmatic | proton [periplasm] + Phenobarbital O-Glucuronide [periplasm] => proton [cytosol] + Phenobarbital O-Glucuronide [cytosol] | several | - | - | -
beta-glucuronidase reaction product export P-Hydroxyphenobarbital, periplasmatic | P-Hydroxyphenobarbital [cytosol] => P-Hydroxyphenobarbital [periplasm] | several | - | - | -
P-Hydroxyphenobarbital diffusion extracellular to periplasm | P-Hydroxyphenobarbital [extracellular space] <=> P-Hydroxyphenobarbital [periplasm] | several | - | - | -
Oxalate secretion by diffusion, periplasmatic | oxalate(2-) [cytosol] => oxalate(2-) [periplasm] | several | - | - | -
oxalate(2-) diffusion extracellular to periplasm | oxalate(2-) [extracellular space] <=> oxalate(2-) [periplasm] | several | - | - | -
phenylacetate diffusion extracellular to periplasm | phenylacetate [extracellular space] <=> phenylacetate [periplasm] | several | - | - | -
phenylacetate transport in via proton symporter, periplasmatic | proton [periplasm] + phenylacetate [periplasm] <=> proton [cytosol] + phenylacetate [cytosol] | several | - | - | -
Lead diffusion extracellular to periplasm | Lead [extracellular space] <=> Lead [periplasm] | several | - | - | -
Lead (Pb+2) ABC transporter, periplasmatic | ATP [cytosol] + Water [cytosol] + Lead [cytosol] => ADP [cytosol] + proton [cytosol] + Lead [periplasm] + hydrogenphosphate [cytosol] | several | - | - | -
p-Cresol diffusion extracellular to periplasm | p-Cresol [extracellular space] <=> p-Cresol [periplasm] | several | - | - | -
p-cresol transport via proton symport, periplasmatic | proton [periplasm] + p-Cresol [periplasm] <=> proton [cytosol] + p-Cresol [cytosol] | several | - | - | -
Protoheme diffusion extracellular to periplasm | Protoheme [extracellular space] <=> Protoheme [periplasm] | several | - | - | -
Heme transport via ABC system, periplasmatic | ATP [cytosol] + Water [cytosol] + Protoheme [periplasm] => ADP [cytosol] + proton [cytosol] + Protoheme [cytosol] + hydrogenphosphate [cytosol] | several | - | - | -
L-phenylalanine diffusion extracellular to periplasm | L-phenylalanine [extracellular space] <=> L-phenylalanine [periplasm] | several | - | - | -
L-phenylalanine transport via proton symport, periplasmatic | proton [periplasm] + L-phenylalanine [periplasm] => proton [cytosol] + L-phenylalanine [cytosol] | several | - | - | -
Transport of L-Phenylalanine  via Diffusion, periplasmatic | L-phenylalanine [periplasm] <=> L-phenylalanine [cytosol] | several | - | - | -
3-(3-Hydroxyphenyl)Propionate Glucuronide diffusion extracellular to periplasm | 3-(3-Hydroxyphenyl)Propionate Glucuronide [extracellular space] <=> 3-(3-Hydroxyphenyl)Propionate Glucuronide [periplasm] | several | - | - | -
Glucuronate transport in via proton symport 3-(3-Hydroxyphenyl)Propionate Glucuronide, periplasmatic | proton [periplasm] + 3-(3-Hydroxyphenyl)Propionate Glucuronide [periplasm] => proton [cytosol] + 3-(3-Hydroxyphenyl)Propionate Glucuronide [cytosol] | several | - | - | -
beta-glucuronidase reaction product export 3-(3-hydroxyphenyl)propionate, periplasmatic | p-hydroxyphenylpropionic acid [cytosol] => p-hydroxyphenylpropionic acid [periplasm] | several | - | - | -
p-hydroxyphenylpropionic acid diffusion extracellular to periplasm | p-hydroxyphenylpropionic acid [extracellular space] <=> p-hydroxyphenylpropionic acid [periplasm] | several | - | - | -
Phenacetin Glucuronide diffusion extracellular to periplasm | Phenacetin Glucuronide [extracellular space] <=> Phenacetin Glucuronide [periplasm] | several | - | - | -
Glucuronate transport in via proton symport Phenacetin Glucuronide, periplasmatic | proton [periplasm] + Phenacetin Glucuronide [periplasm] => proton [cytosol] + Phenacetin Glucuronide [cytosol] | several | - | - | -
Pimelate diffusion extracellular to periplasm | Pimelate [extracellular space] <=> Pimelate [periplasm] | several | - | - | -
pimelate transport via diffusion, reversible, periplasmatic | Pimelate [periplasm] <=> Pimelate [cytosol] | several | - | - | -
phosphate transport via ABC system, periplasmatic | ATP [cytosol] + Water [cytosol] + hydrogenphosphate [periplasm] => ADP [cytosol] + proton [cytosol] + 2 hydrogenphosphate [cytosol] | several | - | - | -
PIt6b irreversible, periplasmatic | proton [periplasm] + hydrogenphosphate [periplasm] => proton [cytosol] + hydrogenphosphate [cytosol] | several | - | - | -
PIt7ir, periplasmatic | 3 Sodium [periplasm] + hydrogenphosphate [periplasm] => 3 Sodium [cytosol] + hydrogenphosphate [cytosol] | several | - | - | -
hydrogenphosphate diffusion extracellular to periplasm | hydrogenphosphate [extracellular space] <=> hydrogenphosphate [periplasm] | several | - | - | -
(R)-Pantothenate diffusion extracellular to periplasm | (R)-Pantothenate [extracellular space] <=> (R)-Pantothenate [periplasm] | several | - | - | -
Pantothenate sodium symporter, periplasmatic | Sodium [periplasm] + (R)-Pantothenate [periplasm] => Sodium [cytosol] + (R)-Pantothenate [cytosol] | several | - | - | -
Propionate transport via proton symport reversible, periplasmatic | proton [cytosol] + Propionate [cytosol] <=> proton [periplasm] + Propionate [periplasm] | several | - | - | -
propionate diffusion extracellular to periplasm | Propionate [extracellular space] <=> Propionate [periplasm] | several | - | - | -
Diphosphate exporter, periplasmatic | Diphosphate [cytosol] => Diphosphate [periplasm] | several | - | - | -
Diphosphate diffusion extracellular to periplasm | Diphosphate [extracellular space] <=> Diphosphate [periplasm] | several | - | - | -
Phenylpropanoate diffusion extracellular to periplasm | Phenylpropanoate [extracellular space] <=> Phenylpropanoate [periplasm] | several | - | - | -
3-phenylpropionate transport via proton symport, reversible, periplasmatic | proton [periplasm] + Phenylpropanoate [periplasm] <=> proton [cytosol] + Phenylpropanoate [cytosol] | several | - | - | -
Probenecid Acyl Beta-D-Glucuronide diffusion extracellular to periplasm | Probenecid Acyl Beta-D-Glucuronide [extracellular space] <=> Probenecid Acyl Beta-D-Glucuronide [periplasm] | several | - | - | -
Glucuronate transport in via proton symport Probenecid Acyl Beta-D-Glucuronide, periplasmatic | proton [periplasm] + Probenecid Acyl Beta-D-Glucuronide [periplasm] => proton [cytosol] + Probenecid Acyl Beta-D-Glucuronide [cytosol] | several | - | - | -
beta-glucuronidase reaction product export Probenecid, periplasmatic | Probenecid [cytosol] => Probenecid [periplasm] | several | - | - | -
Probenecid diffusion extracellular to periplasm | Probenecid [extracellular space] <=> Probenecid [periplasm] | several | - | - | -
Prontosil Glucuronide diffusion extracellular to periplasm | Prontosil Glucuronide [extracellular space] <=> Prontosil Glucuronide [periplasm] | several | - | - | -
Glucuronate transport in via proton symport Prontosil Glucuronide, periplasmatic | proton [periplasm] + Prontosil Glucuronide [periplasm] => proton [cytosol] + Prontosil Glucuronide [cytosol] | several | - | - | -
beta-glucuronidase reaction product export Prontosil, periplasmatic | Prontosil [cytosol] => Prontosil [periplasm] | several | - | - | -
Prontosil diffusion extracellular to periplasm | Prontosil [extracellular space] <=> Prontosil [periplasm] | several | - | - | -
Propranolol Glucuronide diffusion extracellular to periplasm | Propranolol Glucuronide [extracellular space] <=> Propranolol Glucuronide [periplasm] | several | - | - | -
Glucuronate transport in via proton symport Propranolol Glucuronide, periplasmatic | proton [periplasm] + Propranolol Glucuronide [periplasm] => proton [cytosol] + Propranolol Glucuronide [cytosol] | several | - | - | -
beta-glucuronidase reaction product export Propranolol, periplasmatic | Propranolol [cytosol] => Propranolol [periplasm] | several | - | - | -
Propranolol diffusion extracellular to periplasm | Propranolol [extracellular space] <=> Propranolol [periplasm] | several | - | - | -
L-proline diffusion extracellular to periplasm | L-proline [extracellular space] <=> L-proline [periplasm] | several | - | - | -
Transport of Proline via Pat4, periplasmatic | L-proline [periplasm] <=> L-proline [cytosol] | several | - | - | -
L-proline transport via ABC system, periplasmatic | ATP [cytosol] + Water [cytosol] + L-proline [periplasm] => ADP [cytosol] + proton [cytosol] + hydrogenphosphate [cytosol] + L-proline [cytosol] | several | - | - | -
L proline transport in via proton symport, periplasmatic | proton [periplasm] + L-proline [periplasm] => proton [cytosol] + L-proline [cytosol] | several | - | - | -
Na+/Proline-L Symporter, periplasmatic | Sodium [periplasm] + L-proline [periplasm] => Sodium [cytosol] + L-proline [cytosol] | several | - | - | -
Paroxetine Mii Glucuronide diffusion extracellular to periplasm | Paroxetine Mii Glucuronide [extracellular space] <=> Paroxetine Mii Glucuronide [periplasm] | several | - | - | -
Glucuronate transport in via proton symport Paroxetine Mii Glucuronide, periplasmatic | proton [periplasm] + Paroxetine Mii Glucuronide [periplasm] => proton [cytosol] + Paroxetine Mii Glucuronide [cytosol] | several | - | - | -
beta-glucuronidase reaction product export Paroxetine Mii, periplasmatic | Paroxetine Mii [cytosol] => Paroxetine Mii [periplasm] | several | - | - | -
Paroxetine Mii diffusion extracellular to periplasm | Paroxetine Mii [extracellular space] <=> Paroxetine Mii [periplasm] | several | - | - | -
Paroxetine Mi Glucuronide diffusion extracellular to periplasm | Paroxetine Mi Glucuronide [extracellular space] <=> Paroxetine Mi Glucuronide [periplasm] | several | - | - | -
Glucuronate transport in via proton symport Paroxetine Mi Glucuronide, periplasmatic | proton [periplasm] + Paroxetine Mi Glucuronide [periplasm] => proton [cytosol] + Paroxetine Mi Glucuronide [cytosol] | several | - | - | -
beta-glucuronidase reaction product export Paroxetine Mi, periplasmatic | Paroxetine Mi [cytosol] => Paroxetine Mi [periplasm] | several | - | - | -
Paroxetine Mi diffusion extracellular to periplasm | Paroxetine Mi [extracellular space] <=> Paroxetine Mi [periplasm] | several | - | - | -
pitavastatin-glucuronide diffusion extracellular to periplasm | pitavastatin-glucuronide [extracellular space] <=> pitavastatin-glucuronide [periplasm] | several | - | - | -
Glucuronate transport in via proton symport pitavastatin-glucuronide, periplasmatic | proton [periplasm] + pitavastatin-glucuronide [periplasm] => proton [cytosol] + pitavastatin-glucuronide [cytosol] | several | - | - | -
beta-glucuronidase reaction product export pitavastatin, periplasmatic | pitavastatin [cytosol] => pitavastatin [periplasm] | several | - | - | -
pitavastatin diffusion extracellular to periplasm | pitavastatin [extracellular space] <=> pitavastatin [periplasm] | several | - | - | -
pravastatin glucuronide diffusion extracellular to periplasm | pravastatin glucuronide [extracellular space] <=> pravastatin glucuronide [periplasm] | several | - | - | -
Glucuronate transport in via proton symport pravastatin glucuronide, periplasmatic | proton [periplasm] + pravastatin glucuronide [periplasm] => proton [cytosol] + pravastatin glucuronide [cytosol] | several | - | - | -
beta-glucuronidase reaction product export pravastatin, periplasmatic | pravastatin [cytosol] => pravastatin [periplasm] | several | - | - | -
pravastatin diffusion extracellular to periplasm | pravastatin [extracellular space] <=> pravastatin [periplasm] | several | - | - | -
Pyridoxamine diffusion extracellular to periplasm | Pyridoxamine [extracellular space] <=> Pyridoxamine [periplasm] | several | - | - | -
Pyridoxamine transport via ECF transporter, periplasmatic | ATP [cytosol] + Water [cytosol] + Pyridoxamine [periplasm] => ADP [cytosol] + proton [cytosol] + hydrogenphosphate [cytosol] + Pyridoxamine [cytosol] | several | - | - | -
Pyridoxine diffusion extracellular to periplasm | Pyridoxine [extracellular space] <=> Pyridoxine [periplasm] | several | - | - | -
Pyridoxine transport via ECF transporter, periplasmatic | ATP [cytosol] + Water [cytosol] + Pyridoxine [periplasm] => ADP [cytosol] + proton [cytosol] + hydrogenphosphate [cytosol] + Pyridoxine [cytosol] | several | - | - | -
Pyridoxal diffusion extracellular to periplasm | Pyridoxal [extracellular space] <=> Pyridoxal [periplasm] | several | - | - | -
Pyridoxal transport via ECF transporter, periplasmatic | ATP [cytosol] + Water [cytosol] + Pyridoxal [periplasm] => ADP [cytosol] + proton [cytosol] + hydrogenphosphate [cytosol] + Pyridoxal [cytosol] | several | - | - | -
Lactam N-Glucuronide Of R406 diffusion extracellular to periplasm | Lactam N-Glucuronide Of R406 [extracellular space] <=> Lactam N-Glucuronide Of R406 [periplasm] | several | - | - | -
Glucuronate transport in via proton symport Lactam N-Glucuronide Of R406, periplasmatic | proton [periplasm] + Lactam N-Glucuronide Of R406 [periplasm] => proton [cytosol] + Lactam N-Glucuronide Of R406 [cytosol] | several | - | - | -
beta-glucuronidase reaction product export R406, periplasmatic | R406 [cytosol] => R406 [periplasm] | several | - | - | -
R406 diffusion extracellular to periplasm | R406 [extracellular space] <=> R406 [periplasm] | several | - | - | -
Glucuronide R529 diffusion extracellular to periplasm | Glucuronide R529 [extracellular space] <=> Glucuronide R529 [periplasm] | several | - | - | -
Glucuronate transport in via proton symport Glucuronide R529, periplasmatic | proton [periplasm] + Glucuronide R529 [periplasm] => proton [cytosol] + Glucuronide R529 [cytosol] | several | - | - | -
beta-glucuronidase reaction product export R529, periplasmatic | R529 [cytosol] => R529 [periplasm] | several | - | - | -
R529 diffusion extracellular to periplasm | R529 [extracellular space] <=> R529 [periplasm] | several | - | - | -
R788 (Fostamatinib) diffusion extracellular to periplasm | R788 (Fostamatinib) [extracellular space] <=> R788 (Fostamatinib) [periplasm] | several | - | - | -
regorafenib-N-?î?Ö-glucuronide diffusion extracellular to periplasm | regorafenib-N-ß-glucuronide [extracellular space] <=> regorafenib-N-ß-glucuronide [periplasm] | several | - | - | -
Glucuronate transport in via proton symport regorafenib-glucuronide, periplasmatic | proton [periplasm] + regorafenib-N-ß-glucuronide [periplasm] => proton [cytosol] + regorafenib-N-ß-glucuronide [cytosol] | several | - | - | -
beta-glucuronidase reaction product export regorafenib, periplasmatic | Regorafenib [cytosol] => Regorafenib [periplasm] | several | - | - | -
Regorafenib diffusion extracellular to periplasm | Regorafenib [extracellular space] <=> Regorafenib [periplasm] | several | - | - | -
Repaglinide Acyl-Beta-D-Glucuronide diffusion extracellular to periplasm | Repaglinide Acyl-Beta-D-Glucuronide [extracellular space] <=> Repaglinide Acyl-Beta-D-Glucuronide [periplasm] | several | - | - | -
Glucuronate transport in via proton symport Repaglinide Acyl-Beta-D-Glucuronide, periplasmatic | proton [periplasm] + Repaglinide Acyl-Beta-D-Glucuronide [periplasm] => proton [cytosol] + Repaglinide Acyl-Beta-D-Glucuronide [cytosol] | several | - | - | -
beta-glucuronidase reaction product export Repaglinide, periplasmatic | Repaglinide [cytosol] => Repaglinide [periplasm] | several | - | - | -
Repaglinide diffusion extracellular to periplasm | Repaglinide [extracellular space] <=> Repaglinide [periplasm] | several | - | - | -
Riboflavin diffusion extracellular to periplasm | Riboflavin [extracellular space] <=> Riboflavin [periplasm] | several | - | - | -
riboflavin transport in via proton symport reversible, periplasmatic | proton [periplasm] + Riboflavin [periplasm] <=> proton [cytosol] + Riboflavin [cytosol] | several | - | - | -
D-ribose diffusion extracellular to periplasm | D-ribose [extracellular space] <=> D-ribose [periplasm] | several | - | - | -
D-ribose transport via ABC system, periplasmatic | ATP [cytosol] + Water [cytosol] + D-ribose [periplasm] => ADP [cytosol] + proton [cytosol] + hydrogenphosphate [cytosol] + D-ribose [cytosol] | several | 3.6.3.17 | - | -
D-ribose transport out via ABC system, periplasmatic | ATP [cytosol] + Water [cytosol] + D-ribose [cytosol] => ADP [cytosol] + proton [cytosol] + hydrogenphosphate [cytosol] + D-ribose [periplasm] | several | - | - | -
L-Rhamnose diffusion extracellular to periplasm | L-Rhamnose [extracellular space] <=> L-Rhamnose [periplasm] | several | - | - | -
L-rhamnose transport via proton symport, periplasmatic | proton [periplasm] + L-Rhamnose [periplasm] <=> proton [cytosol] + L-Rhamnose [cytosol] | several | - | - | -
SKF 104557 Carbamyl Glucuronide diffusion extracellular to periplasm | SKF 104557 Carbamyl Glucuronide [extracellular space] <=> SKF 104557 Carbamyl Glucuronide [periplasm] | several | - | - | -
Glucuronate transport in via proton symport SKF 104557 Carbamyl Glucuronide, periplasmatic | proton [periplasm] + SKF 104557 Carbamyl Glucuronide [periplasm] => proton [cytosol] + SKF 104557 Carbamyl Glucuronide [cytosol] | several | - | - | -
beta-glucuronidase reaction product export SKF 104557  (N-Despropyl Ropinirole), periplasmatic | SKF 104557 (N-Despropyl Ropinirole) [cytosol] => SKF 104557 (N-Despropyl Ropinirole) [periplasm] | several | - | - | -
SKF 104557  (N-Despropyl Ropinirole) diffusion extracellular to periplasm | SKF 104557 (N-Despropyl Ropinirole) [extracellular space] <=> SKF 104557 (N-Despropyl Ropinirole) [periplasm] | several | - | - | -
SKF 96990 Glucuronide diffusion extracellular to periplasm | SKF 96990 Glucuronide [extracellular space] <=> SKF 96990 Glucuronide [periplasm] | several | - | - | -
Glucuronate transport in via proton symport SKF 96990 Glucuronide, periplasmatic | proton [periplasm] + SKF 96990 Glucuronide [periplasm] => proton [cytosol] + SKF 96990 Glucuronide [cytosol] | several | - | - | -
beta-glucuronidase reaction product export SKF 96990, periplasmatic | SKF 96990 [cytosol] => SKF 96990 [periplasm] | several | - | - | -
SKF 96990 diffusion extracellular to periplasm | SKF 96990 [extracellular space] <=> SKF 96990 [periplasm] | several | - | - | -
SKF 89124 Glucuronide diffusion extracellular to periplasm | SKF 89124 Glucuronide [extracellular space] <=> SKF 89124 Glucuronide [periplasm] | several | - | - | -
Glucuronate transport in via proton symport SKF 89124 Glucuronide, periplasmatic | proton [periplasm] + SKF 89124 Glucuronide [periplasm] => proton [cytosol] + SKF 89124 Glucuronide [cytosol] | several | - | - | -
beta-glucuronidase reaction product export Hydroxy Ropinirole, periplasmatic | Hydroxy Ropinirole [cytosol] => Hydroxy Ropinirole [periplasm] | several | - | - | -
Hydroxy Ropinirole diffusion extracellular to periplasm | Hydroxy Ropinirole [extracellular space] <=> Hydroxy Ropinirole [periplasm] | several | - | - | -
rosuvastatin-glucuronide diffusion extracellular to periplasm | rosuvastatin-glucuronide [extracellular space] <=> rosuvastatin-glucuronide [periplasm] | several | - | - | -
Glucuronate transport in via proton symport rosuvastatin-glucuronide, periplasmatic | proton [periplasm] + rosuvastatin-glucuronide [periplasm] => proton [cytosol] + rosuvastatin-glucuronide [cytosol] | several | - | - | -
beta-glucuronidase reaction product export rosuvastatin, periplasmatic | rosuvastatin [cytosol] => rosuvastatin [periplasm] | several | - | - | -
rosuvastatin diffusion extracellular to periplasm | rosuvastatin [extracellular space] <=> rosuvastatin [periplasm] | several | - | - | -
R-6-Hydroxywarfarin Glucuronate diffusion extracellular to periplasm | R-6-Hydroxywarfarin Glucuronate [extracellular space] <=> R-6-Hydroxywarfarin Glucuronate [periplasm] | several | - | - | -
Glucuronate transport in via proton symport R-6-Hydroxywarfarin Glucuronate, periplasmatic | R-6-Hydroxywarfarin Glucuronate [periplasm] + proton [periplasm] => R-6-Hydroxywarfarin Glucuronate [cytosol] + proton [cytosol] | several | - | - | -
beta-glucuronidase reaction product export R-6-Hydroxywarfarin, periplasmatic | R-6-Hydroxywarfarin [cytosol] => R-6-Hydroxywarfarin [periplasm] | several | - | - | -
R-6-Hydroxywarfarin diffusion extracellular to periplasm | R-6-Hydroxywarfarin [extracellular space] <=> R-6-Hydroxywarfarin [periplasm] | several | - | - | -
R-7-Hydroxy Warfarin Glucuronate diffusion extracellular to periplasm | R-7-Hydroxy Warfarin Glucuronate [extracellular space] <=> R-7-Hydroxy Warfarin Glucuronate [periplasm] | several | - | - | -
Glucuronate transport in via proton symport R-7-Hydroxy Warfarin Glucuronate, periplasmatic | R-7-Hydroxy Warfarin Glucuronate [periplasm] + proton [periplasm] => R-7-Hydroxy Warfarin Glucuronate [cytosol] + proton [cytosol] | several | - | - | -
beta-glucuronidase reaction product export R-7-Hydroxywarfarin, periplasmatic | R-7-Hydroxywarfarin [cytosol] => R-7-Hydroxywarfarin [periplasm] | several | - | - | -
R-7-Hydroxywarfarin diffusion extracellular to periplasm | R-7-Hydroxywarfarin [extracellular space] <=> R-7-Hydroxywarfarin [periplasm] | several | - | - | -
R-8-Hydroxywarfarin Glucuronate diffusion extracellular to periplasm | R-8-Hydroxywarfarin Glucuronate [extracellular space] <=> R-8-Hydroxywarfarin Glucuronate [periplasm] | several | - | - | -
Glucuronate transport in via proton symport R-8-Hydroxywarfarin Glucuronate, periplasmatic | R-8-Hydroxywarfarin Glucuronate [periplasm] + proton [periplasm] => R-8-Hydroxywarfarin Glucuronate [cytosol] + proton [cytosol] | several | - | - | -
beta-glucuronidase reaction product export R-8-Hydroxywarfarin, periplasmatic | R-8-Hydroxywarfarin [cytosol] => R-8-Hydroxywarfarin [periplasm] | several | - | - | -
R-8-Hydroxywarfarin diffusion extracellular to periplasm | R-8-Hydroxywarfarin [extracellular space] <=> R-8-Hydroxywarfarin [periplasm] | several | - | - | -
Salicin diffusion extracellular to periplasm | Salicin [extracellular space] <=> Salicin [periplasm] | several | - | - | -
salicin transport via PEP:Pyr PTS, periplasmatic | Phosphoenolpyruvate [cytosol] + Salicin [periplasm] => Pyruvate [cytosol] + Salicin 6-phosphate [cytosol] | several | - | - | -
D-glucitol diffusion extracellular to periplasm | D-glucitol [extracellular space] <=> D-glucitol [periplasm] | several | - | - | -
D sorbitol transport via PEPPyr PTS, periplasmatic | Phosphoenolpyruvate [cytosol] + D-glucitol [periplasm] => Pyruvate [cytosol] + D-Sorbitol 6-phosphate [cytosol] | several | - | - | -
beta-glucuronidase reaction product export Sb-611855 (Intermediate Of M3), periplasmatic | Sb-611855 (Intermediate Of M3) [cytosol] => Sb-611855 (Intermediate Of M3) [periplasm] | several | - | - | -
Sb-611855 (Intermediate Of M3) diffusion extracellular to periplasm | Sb-611855 (Intermediate Of M3) [extracellular space] <=> Sb-611855 (Intermediate Of M3) [periplasm] | several | - | - | -
beta-glucuronidase reaction product export Sb_Y (Intermediate Of M4), periplasmatic | Sb_Y (Intermediate Of M4) [cytosol] => Sb_Y (Intermediate Of M4) [periplasm] | several | - | - | -
Sb_Y (Intermediate Of M4) diffusion extracellular to periplasm | Sb_Y (Intermediate Of M4) [extracellular space] <=> Sb_Y (Intermediate Of M4) [periplasm] | several | - | - | -
SCH 488128 diffusion extracellular to periplasm | SCH 488128 [extracellular space] <=> SCH 488128 [periplasm] | several | - | - | -
Glucuronate transport in via proton symport SCH 488128, periplasmatic | proton [periplasm] + SCH 488128 [periplasm] => proton [cytosol] + SCH 488128 [cytosol] | several | - | - | -
SCH 57871 Glucuronide diffusion extracellular to periplasm | SCH 57871 Glucuronide [extracellular space] <=> SCH 57871 Glucuronide [periplasm] | several | - | - | -
Glucuronate transport in via proton symport SCH 57871 Glucuronide, periplasmatic | proton [periplasm] + SCH 57871 Glucuronide [periplasm] => proton [cytosol] + SCH 57871 Glucuronide [cytosol] | several | - | - | -

Subsystem: Transport, periplasmatic